# Metabolic pathways - Anaplasma marginale Gypsy Plains (part 2 of 3)
KEGG pathway amp01100
Organism: Anaplasma marginale Gypsy Plains (Prokaryotes > Bacteria > Alphaproteobacteria > Anaplasma)
Genes are placed on KEGG's reference pathway by orthology. The organism may not use every step.

Ubiquinone biosynthesis, prokaryotes, chorismate (+ polyprenyl-PP) => ubiquinol (module M00117, partly present)
(2) 4-Hydroxybenzoate + all-trans-Polyprenyl diphosphate <=> 4-Hydroxy-3-polyprenylbenzoate. all-trans-Polyprenyl diphosphate + 4-Hydroxybenzoate <=> 4-Hydroxy-3-polyprenylbenzoate + Diphosphate (R05000, EC 2.5.1.39). Catalysed by 4-hydroxybenzoate polyprenyltransferase: U128_03410.
(3) 4-Hydroxy-3-polyprenylbenzoate <=> 2-Polyprenylphenol. 2-Polyprenylphenol + CO2 <=> 4-Hydroxy-3-polyprenylbenzoate (R04985, EC 4.1.1.98). Catalysed by 4-hydroxy-3-polyprenylbenzoate decarboxylase: U128_04910; flavin prenyltransferase: U128_02480.
(4) 2-Polyprenylphenol <=> 2-Polyprenyl-6-hydroxyphenol. Reaction R08768. No gene is listed for this step.
(5) 2-Polyprenyl-6-hydroxyphenol <=> 2-Polyprenyl-6-methoxyphenol. 2-Polyprenyl-6-hydroxyphenol + S-Adenosyl-L-methionine <=> 2-Polyprenyl-6-methoxyphenol + S-Adenosyl-L-homocysteine (R08769, EC 2.1.1.222). Catalysed by 2-polyprenyl-6-hydroxyphenyl methylase / 3-demethylubiquinone-9 3-methyltransferase: U128_02205.
(6) 2-Polyprenyl-6-methoxyphenol <=> 2-Methoxy-6-all-trans-polyprenyl-1,4-benzoquinol. 2-Polyprenyl-6-methoxyphenol + Oxygen <=> 2-Methoxy-6-all-trans-polyprenyl-1,4-benzoquinol + H2O (R12658, EC 1.14.13.-). Catalysed by 2-octaprenyl-6-methoxyphenol hydroxylase: U128_05040.
(7) 2-Methoxy-6-all-trans-polyprenyl-1,4-benzoquinol <=> 5-Methoxy-2-methyl-3-(all-trans-polyprenyl)benzene-1,4-diol. S-Adenosyl-L-methionine + 2-Methoxy-6-all-trans-polyprenyl-1,4-benzoquinol <=> S-Adenosyl-L-homocysteine + 5-Methoxy-2-methyl-3-(all-trans-polyprenyl)benzene-1,4-diol (R09737, EC 2.1.1.201). Catalysed by demethylmenaquinone methyltransferase / 2-methoxy-6-polyprenyl-1,4-benzoquinol methylase: U128_03925.
(8) 5-Methoxy-2-methyl-3-(all-trans-polyprenyl)benzene-1,4-diol <=> 3-Demethylubiquinol. 5-Methoxy-2-methyl-3-(all-trans-polyprenyl)benzene-1,4-diol + Reduced acceptor + Oxygen <=> 3-Demethylubiquinol + Acceptor + H2O (R12067, EC 1.14.99.60). Catalysed by 3-demethoxyubiquinol 3-hydroxylase: U128_01345.
(9) 3-Demethylubiquinol <=> Ubiquinol. S-Adenosyl-L-methionine + 3-Demethylubiquinol <=> S-Adenosyl-L-homocysteine + Ubiquinol (R12657, EC 2.1.1.64). Catalysed by 2-polyprenyl-6-hydroxyphenyl methylase / 3-demethylubiquinone-9 3-methyltransferase: U128_02205.

Lysine biosynthesis, succinyl-DAP pathway, aspartate => lysine (module M00016, partly present)
(1) L-Aspartate <=> 4-Phospho-L-aspartate. ATP + L-Aspartate <=> ADP + 4-Phospho-L-aspartate (R00480, EC 2.7.2.4). Catalysed by aspartate kinase: U128_03935.
(2) 4-Phospho-L-aspartate <=> L-Aspartate 4-semialdehyde. Reaction R02291. No gene is listed for this step.
(3) L-Aspartate 4-semialdehyde <=> (2S,4S)-4-Hydroxy-2,3,4,5-tetrahydrodipicolinate. Reaction R10147. No gene is listed for this step.
(4) (2S,4S)-4-Hydroxy-2,3,4,5-tetrahydrodipicolinate <=> 2,3,4,5-Tetrahydrodipicolinate. 2,3,4,5-Tetrahydrodipicolinate + NAD+ + H2O <=> (2S,4S)-4-Hydroxy-2,3,4,5-tetrahydrodipicolinate + NADH + H+ (R04198, EC 1.17.1.8). Catalysed by 4-hydroxy-tetrahydrodipicolinate reductase: U128_03400. Alternatively: 2,3,4,5-Tetrahydrodipicolinate + NADP+ + H2O <=> (2S,4S)-4-Hydroxy-2,3,4,5-tetrahydrodipicolinate + NADPH + H+ (R04199, EC 1.17.1.8). Catalysed by 4-hydroxy-tetrahydrodipicolinate reductase: U128_03400.
(5) 2,3,4,5-Tetrahydrodipicolinate <=> N-Succinyl-2-L-amino-6-oxoheptanedioate. Succinyl-CoA + 2,3,4,5-Tetrahydrodipicolinate + H2O <=> CoA + N-Succinyl-2-L-amino-6-oxoheptanedioate (R04365, EC 2.3.1.117). Catalysed by 2,3,4,5-tetrahydropyridine-2,6-dicarboxylate N-succinyltransferase: U128_05215.
(6) N-Succinyl-2-L-amino-6-oxoheptanedioate <=> N-Succinyl-LL-2,6-diaminoheptanedioate. N-Succinyl-LL-2,6-diaminoheptanedioate + 2-Oxoglutarate <=> N-Succinyl-2-L-amino-6-oxoheptanedioate + L-Glutamate (R04475, EC 2.6.1.17). Catalysed by acetylornithine/N-succinyldiaminopimelate aminotransferase: argD (U128_01240).
(7) N-Succinyl-LL-2,6-diaminoheptanedioate <=> LL-2,6-Diaminoheptanedioate. N-Succinyl-LL-2,6-diaminoheptanedioate + H2O <=> Succinate + LL-2,6-Diaminoheptanedioate (R02734, EC 3.5.1.18). Catalysed by succinyl-diaminopimelate desuccinylase: U128_05280.
(8) LL-2,6-Diaminoheptanedioate <=> meso-2,6-Diaminoheptanedioate (R02735, EC 5.1.1.7). Catalysed by diaminopimelate epimerase: U128_05185.
(9) meso-2,6-Diaminoheptanedioate <=> L-Lysine. Reaction R00451. No gene is listed for this step.

Heme biosynthesis, plants and bacteria, glutamate => heme (module M00121, partly present)
(1) L-Glutamate <=> L-Glutamyl-tRNA(Glu). tRNA(Glu) + L-Glutamate + ATP <=> L-Glutamyl-tRNA(Glu) + Diphosphate + AMP (R05578, EC 6.1.1.17). Catalysed by glutamyl-tRNA synthetase: U128_00155, U128_02995.
(2) L-Glutamyl-tRNA(Glu) <=> (S)-4-Amino-5-oxopentanoate. Reaction R04109. No gene is listed for this step.
(3) (S)-4-Amino-5-oxopentanoate <=> 5-Aminolevulinate. Reaction R02272. No gene is listed for this step.
(4) 5-Aminolevulinate <=> Porphobilinogen. 2 5-Aminolevulinate <=> Porphobilinogen + 2 H2O (R00036, EC 4.2.1.24). Catalysed by porphobilinogen synthase: U128_01595.
(5) Porphobilinogen <=> Hydroxymethylbilane. 4 Porphobilinogen + H2O <=> Hydroxymethylbilane + 4 Ammonia (R00084, EC 2.5.1.61). Catalysed by hydroxymethylbilane synthase: U128_02715.
(6) Hydroxymethylbilane <=> Uroporphyrinogen III. Hydroxymethylbilane <=> Uroporphyrinogen III + H2O (R03165, EC 4.2.1.75). Catalysed by uroporphyrinogen-III synthase: U128_03230.
(7) Uroporphyrinogen III <=> Coproporphyrinogen III. Reaction R03197. No gene is listed for this step.
(8) Coproporphyrinogen III <=> Protoporphyrinogen IX. Coproporphyrinogen III + Oxygen <=> Protoporphyrinogen IX + 2 CO2 + 2 H2O (R03220, EC 1.3.3.3). Catalysed by coproporphyrinogen III oxidase: U128_02940.
(9) Protoporphyrinogen IX <=> Protoporphyrin. Protoporphyrinogen IX + 3 Acceptor <=> Protoporphyrin + 3 Reduced acceptor (R12605, EC 1.3.99.-). Catalysed by protoporphyrinogen IX oxidase: U128_05295.
(10) Protoporphyrin <=> Heme. Protoporphyrin + Fe2+ <=> Heme + 2 H+ (R00310, EC 4.98.1.1). Catalysed by protoporphyrin/coproporphyrin ferrochelatase: U128_03650.

C5 isoprenoid biosynthesis, non-mevalonate pathway (module M00096, partly present)
(1) D-Glyceraldehyde 3-phosphate + Pyruvate <=> 1-Deoxy-D-xylulose 5-phosphate. Reaction R05636. No gene is listed for this step.
(2) 1-Deoxy-D-xylulose 5-phosphate <=> 2-C-Methyl-D-erythritol 4-phosphate. 2-C-Methyl-D-erythritol 4-phosphate + NADP+ <=> 1-Deoxy-D-xylulose 5-phosphate + NADPH + H+ (R05688, EC 1.1.1.267). Catalysed by 1-deoxy-D-xylulose-5-phosphate reductoisomerase: U128_02870.
(3) 2-C-Methyl-D-erythritol 4-phosphate <=> 4-(Cytidine 5'-diphospho)-2-C-methyl-D-erythritol. 2-C-Methyl-D-erythritol 4-phosphate + CTP <=> 4-(Cytidine 5'-diphospho)-2-C-methyl-D-erythritol + Diphosphate (R05633, EC 2.7.7.60). Catalysed by 2-C-methyl-D-erythritol 4-phosphate cytidylyltransferase: U128_05340.
(4) 4-(Cytidine 5'-diphospho)-2-C-methyl-D-erythritol <=> 2-Phospho-4-(cytidine 5'-diphospho)-2-C-methyl-D-erythritol. 4-(Cytidine 5'-diphospho)-2-C-methyl-D-erythritol + ATP <=> 2-Phospho-4-(cytidine 5'-diphospho)-2-C-methyl-D-erythritol + ADP (R05634, EC 2.7.1.148). Catalysed by 4-diphosphocytidyl-2-C-methyl-D-erythritol kinase: U128_01875.
(5) 2-Phospho-4-(cytidine 5'-diphospho)-2-C-methyl-D-erythritol <=> 2-C-Methyl-D-erythritol 2,4-cyclodiphosphate. 2-Phospho-4-(cytidine 5'-diphospho)-2-C-methyl-D-erythritol <=> 2-C-Methyl-D-erythritol 2,4-cyclodiphosphate + CMP (R05637, EC 4.6.1.12). Catalysed by 2-C-methyl-D-erythritol 2,4-cyclodiphosphate synthase: U128_05335.
(6) 2-C-Methyl-D-erythritol 2,4-cyclodiphosphate <=> 1-Hydroxy-2-methyl-2-butenyl 4-diphosphate. 2-C-Methyl-D-erythritol 2,4-cyclodiphosphate + 2 Reduced ferredoxin <=> 1-Hydroxy-2-methyl-2-butenyl 4-diphosphate + H2O + 2 Oxidized ferredoxin (R08689, EC 1.17.7.1). Catalysed by (E)-4-hydroxy-3-methylbut-2-enyl-diphosphate synthase: ispG (U128_02860). Alternatively: 1-Hydroxy-2-methyl-2-butenyl 4-diphosphate + H2O + Oxidized flavodoxin <=> 2-C-Methyl-D-erythritol 2,4-cyclodiphosphate + Reduced flavodoxin (R10859, EC 1.17.7.3). Catalysed by (E)-4-hydroxy-3-methylbut-2-enyl-diphosphate synthase: ispG.
(7) 1-Hydroxy-2-methyl-2-butenyl 4-diphosphate <=> Isopentenyl diphosphate. 1-Hydroxy-2-methyl-2-butenyl 4-diphosphate + 2 Reduced ferredoxin + 2 H+ <=> Isopentenyl diphosphate + 2 Oxidized ferredoxin + H2O (R05884, EC 1.17.7.4). Catalysed by 4-hydroxy-3-methylbut-2-en-1-yl diphosphate reductase: U128_03110.
(8) Isopentenyl diphosphate <=> Dimethylallyl diphosphate. Reaction R01123. No gene is listed for this step.

De novo pyrimidine biosynthesis, glutamine (+ PRPP) => UMP (module M00051, partly present)
(1) L-Glutamine <=> Carbamoyl phosphate. 2 ATP + L-Glutamine + HCO3- + H2O <=> 2 ADP + Orthophosphate + L-Glutamate + Carbamoyl phosphate (R00575, EC 6.3.5.5). Catalysed by carbamoyl-phosphate synthase large subunit: U128_03695; carbamoyl-phosphate synthase small subunit: U128_03105.
(2) Carbamoyl phosphate <=> N-Carbamoyl-L-aspartate. Carbamoyl phosphate + L-Aspartate <=> Orthophosphate + N-Carbamoyl-L-aspartate (R01397, EC 2.1.3.2). Catalysed by aspartate carbamoyltransferase catalytic subunit: U128_02550.
(3) N-Carbamoyl-L-aspartate <=> (S)-Dihydroorotate. (S)-Dihydroorotate + H2O <=> N-Carbamoyl-L-aspartate (R01993, EC 3.5.2.3). Catalysed by dihydroorotase: U128_03720.
(4) (S)-Dihydroorotate <=> Orotate. (S)-Dihydroorotate + Quinone <=> Orotate + Hydroquinone (R01868, EC 1.3.5.2). Catalysed by dihydroorotate dehydrogenase: U128_01015.
(5) Orotate + 5-Phospho-alpha-D-ribose 1-diphosphate <=> Orotidine 5'-phosphate. Orotidine 5'-phosphate + Diphosphate <=> Orotate + 5-Phospho-alpha-D-ribose 1-diphosphate (R01870, EC 2.4.2.10). Catalysed by orotate phosphoribosyltransferase: U128_00320.
(6) Orotidine 5'-phosphate <=> UMP. Orotidine 5'-phosphate <=> UMP + CO2 (R00965, EC 4.1.1.23). Catalysed by orotidine-5'-phosphate decarboxylase: U128_01715.

Gluconeogenesis, oxaloacetate => fructose-6P (module M00003, partly present)
(1) Oxaloacetate <=> Phosphoenolpyruvate. Reaction R00431 or R00726 or R00341. No gene is listed for this step.
(2) Phosphoenolpyruvate <=> 2-Phospho-D-glycerate. 2-Phospho-D-glycerate <=> Phosphoenolpyruvate + H2O (R00658, EC 4.2.1.11). Catalysed by enolase 1/2/3: eno (U128_02330).
(3) 2-Phospho-D-glycerate <=> 3-Phospho-D-glycerate (R01518, EC 5.4.2.12). Catalysed by 2,3-bisphosphoglycerate-independent phosphoglycerate mutase: U128_03095.
(4) 3-Phospho-D-glycerate <=> 3-Phospho-D-glyceroyl phosphate. Reaction R01512 (U128_05200), as in step 2 of module M00165.
(5) 3-Phospho-D-glyceroyl phosphate <=> D-Glyceraldehyde 3-phosphate. Reaction R01061 or R01063. No gene is listed for this step.
(6) D-Glyceraldehyde 3-phosphate <=> Glycerone phosphate. Reaction R01015 (U128_02160), as in step 4 of module M00165.
(7) Glycerone phosphate + D-Glyceraldehyde 3-phosphate <=> D-Fructose 1,6-bisphosphate. Reaction R01068 (U128_04645), as in step 5 of module M00165.
(8) D-Fructose 1,6-bisphosphate <=> D-Fructose 6-phosphate. Reaction R00762 (glpX), as in step 6 of module M00165.

Pyrimidine deoxyribonucleotide biosynthesis, UDP => dTTP (module M00938, partly present)
(1) UDP <=> dUDP. Reaction R02018 (U128_03340), as in step 7 of module M00053.
(2) dUDP <=> dUTP. Reaction R02331 (ndk), as in step 8 of module M00053.
(3) dUTP <=> dUMP. dUTP + H2O <=> dUMP + Diphosphate (R02100, EC 3.6.1.23). Catalysed by dUTP diphosphatase: U128_03115.
(4) dUMP <=> dTMP. 5,10-Methylenetetrahydrofolate + dUMP + NADPH + H+ <=> Tetrahydrofolate + dTMP + NADP+ (R06613, EC 2.1.1.148). Catalysed by thymidylate synthase (FAD): U128_00625.
(5) dTMP <=> dTDP. ATP + dTMP <=> ADP + dTDP (R02094, EC 2.7.4.9). Catalysed by dTMP kinase: U128_00410.
(6) dTDP <=> dTTP. ATP + dTDP <=> ADP + dTTP (R02093, EC 2.7.4.6). Catalysed by nucleoside-diphosphate kinase: ndk.

Thiamine biosynthesis, prokaryotes, AIR (+ DXP/glycine) => TMP/TPP (module M00895, partly present)
(1) Sulfur-carrier protein <=> Adenylyl-[sulfur-carrier protein]. Reaction R07459. No gene is listed for this step.
(2) Adenylyl-[sulfur-carrier protein] <=> Thiocarboxy-[sulfur-carrier protein]. Reaction R07461. No gene is listed for this step.
(3) New starting compound: Glycine <=> Iminoglycine. Glycine + Oxygen <=> Iminoglycine + Hydrogen peroxide (R07463, EC 1.4.3.19). Catalysed by glycine oxidase: U128_03360.
(4) 1-Deoxy-D-xylulose 5-phosphate + Iminoglycine + Thiocarboxy-[sulfur-carrier protein] <=> 2-[(2R,5Z)-2-Carboxy-4-methylthiazol-5(2H)-ylidene]ethyl phosphate. 1-Deoxy-D-xylulose 5-phosphate + Iminoglycine + Thiocarboxy-[sulfur-carrier protein] <=> 2-[(2R,5Z)-2-Carboxy-4-methylthiazol-5(2H)-ylidene]ethyl phosphate + Sulfur-carrier protein + 2 H2O (R10247, EC 2.8.1.10). Catalysed by thiazole synthase: U128_00145.
(5) 2-[(2R,5Z)-2-Carboxy-4-methylthiazol-5(2H)-ylidene]ethyl phosphate <=> 2-(2-Carboxy-4-methylthiazol-5-yl)ethyl phosphate. Reaction R09977. No gene is listed for this step.
(6) New starting compound: Aminoimidazole ribotide <=> 4-Amino-2-methyl-5-(phosphooxymethyl)pyrimidine. Aminoimidazole ribotide + S-Adenosyl-L-methionine <=> 4-Amino-2-methyl-5-(phosphooxymethyl)pyrimidine + 5'-Deoxyadenosine + L-Methionine + Formate + CO (R03472, EC 4.1.99.17). Catalysed by phosphomethylpyrimidine synthase: U128_01685.
(7) 4-Amino-2-methyl-5-(phosphooxymethyl)pyrimidine <=> 4-Amino-5-hydroxymethyl-2-methylpyrimidine diphosphate. ATP + 4-Amino-2-methyl-5-(phosphooxymethyl)pyrimidine <=> ADP + 4-Amino-5-hydroxymethyl-2-methylpyrimidine diphosphate (R04509, EC 2.7.4.7). Catalysed by hydroxymethylpyrimidine/phosphomethylpyrimidine kinase: U128_01110.
(8) 4-Amino-5-hydroxymethyl-2-methylpyrimidine diphosphate + 2-(2-Carboxy-4-methylthiazol-5-yl)ethyl phosphate <=> Thiamin monophosphate. 4-Amino-5-hydroxymethyl-2-methylpyrimidine diphosphate + 2-(2-Carboxy-4-methylthiazol-5-yl)ethyl phosphate <=> Thiamin monophosphate + Diphosphate + CO2 (R10712, EC 2.5.1.3). Catalysed by thiamine-phosphate pyrophosphorylase: U128_01215.
(9) Thiamin monophosphate <=> Thiamin diphosphate. ATP + Thiamin monophosphate <=> ADP + Thiamin diphosphate (R00617, EC 2.7.4.16). Catalysed by thiamine-monophosphate kinase: U128_02125.

NAD biosynthesis, aspartate => quinolinate => NAD (module M00115, partly present)
(1) L-Aspartate <=> Iminoaspartate. Reaction R00481 or R07410 or R07407. No gene is listed for this step.
(2) Iminoaspartate <=> Quinolinate. Quinolinate + 2 H2O + Orthophosphate <=> Iminoaspartate + Glycerone phosphate (R04292, EC 2.5.1.72). Catalysed by quinolinate synthase: U128_05115.
(3) Quinolinate <=> Nicotinate D-ribonucleotide. Nicotinate D-ribonucleotide + Diphosphate + CO2 <=> Quinolinate + 5-Phospho-alpha-D-ribose 1-diphosphate (R03348, EC 2.4.2.19). Catalysed by nicotinate-nucleotide pyrophosphorylase (carboxylating): U128_05070.
(4) Nicotinate D-ribonucleotide <=> Deamino-NAD+. ATP + Nicotinate D-ribonucleotide <=> Diphosphate + Deamino-NAD+ (R03005, EC 2.7.7.18). Catalysed by nicotinate-nucleotide adenylyltransferase: U128_01655.
(5) Deamino-NAD+ <=> NAD+. ATP + Deamino-NAD+ + Ammonia <=> AMP + Diphosphate + NAD+ (R00189, EC 6.3.1.5). Catalysed by NAD+ synthase: U128_01590.

Adenine ribonucleotide biosynthesis, IMP => ADP,ATP (module M00049, partly present)
(1) IMP <=> N6-(1,2-Dicarboxyethyl)-AMP. Reaction R01135. No gene is listed for this step.
(2) N6-(1,2-Dicarboxyethyl)-AMP <=> AMP. N6-(1,2-Dicarboxyethyl)-AMP <=> Fumarate + AMP (R01083, EC 4.3.2.2). Catalysed by adenylosuccinate lyase: U128_01450.
(3) AMP <=> ADP. ATP + AMP <=> 2 ADP (R00127, EC 2.7.4.3). Catalysed by adenylate kinase: U128_03485.
(4) ADP <=> ATP. ATP + NDP <=> ADP + Nucleoside triphosphate (R00331, EC 2.7.4.6). Catalysed by nucleoside-diphosphate kinase: ndk.

Pyrimidine ribonucleotide biosynthesis, UMP => UDP/UTP,CDP/CTP (module M00052, partly present)
(1) UMP <=> UDP. ATP + UMP <=> ADP + UDP (R00158, EC 2.7.4.22). Catalysed by uridylate kinase: pyrH (U128_00465).
(2) UDP <=> UTP. ATP + UDP <=> ADP + UTP (R00156, EC 2.7.4.6). Catalysed by nucleoside-diphosphate kinase: ndk.
(3) UTP <=> CTP. Reaction R00571 or R00573. No gene is listed for this step.
(4) CTP <=> CDP. ATP + CDP <=> ADP + CTP (R00570, EC 2.7.4.6). Catalysed by nucleoside-diphosphate kinase: ndk.

C1-unit interconversion, prokaryotes (module M00140, partly present)
(1) Tetrahydrofolate <=> 5,10-Methylenetetrahydrofolate. 5,10-Methylenetetrahydrofolate + Glycine + H2O <=> Tetrahydrofolate + L-Serine (R00945, EC 2.1.2.1). Catalysed by glycine hydroxymethyltransferase: U128_00600.
(2) 5,10-Methylenetetrahydrofolate <=> 5,10-Methenyltetrahydrofolate. 5,10-Methylenetetrahydrofolate + NADP+ <=> 5,10-Methenyltetrahydrofolate + NADPH (R01220, EC 1.5.1.5). Catalysed by methylenetetrahydrofolate dehydrogenase (NADP+) / methenyltetrahydrofolate cyclohydrolase: U128_00660.
(3) 5,10-Methenyltetrahydrofolate <=> 10-Formyltetrahydrofolate. 5,10-Methenyltetrahydrofolate + H2O <=> 10-Formyltetrahydrofolate + H+ (R01655, EC 3.5.4.9). Catalysed by methylenetetrahydrofolate dehydrogenase (NADP+) / methenyltetrahydrofolate cyclohydrolase: U128_00660.
(4) 10-Formyltetrahydrofolate <=> Tetrahydrofolate. Reaction R00943. No gene is listed for this step.

Coenzyme A biosynthesis, pantothenate => CoA (module M00120, partly present)
(1) Pantothenate <=> D-4'-Phosphopantothenate. ATP + Pantothenate <=> ADP + D-4'-Phosphopantothenate (R03018, EC 2.7.1.33). Catalysed by type III pantothenate kinase: U128_01010.
(2) D-4'-Phosphopantothenate <=> (R)-4'-Phosphopantothenoyl-L-cysteine. CTP + D-4'-Phosphopantothenate + L-Cysteine <=> CMP + Diphosphate + (R)-4'-Phosphopantothenoyl-L-cysteine (R04231, EC 6.3.2.5). Catalysed by phosphopantothenate---cysteine ligase (CTP): U128_03715.
(3) (R)-4'-Phosphopantothenoyl-L-cysteine <=> Pantetheine 4'-phosphate. Reaction R03269. No gene is listed for this step.
(4) Pantetheine 4'-phosphate <=> Dephospho-CoA. ATP + Pantetheine 4'-phosphate <=> Diphosphate + Dephospho-CoA (R03035, EC 2.7.7.3). Catalysed by pantetheine-phosphate adenylyltransferase: U128_01945.
(5) Dephospho-CoA <=> CoA. ATP + Dephospho-CoA <=> ADP + CoA (R00130, EC 2.7.1.24). Catalysed by dephospho-CoA kinase: U128_01680.

Fatty acid biosynthesis, initiation (module M00082, partly present)
(1) Acetyl-CoA <=> Malonyl-CoA. Reaction R00742. No gene is listed for this step.
(2) Malonyl-CoA <=> Malonyl-[acyl-carrier protein]. Malonyl-CoA + Acyl-carrier protein <=> CoA + Malonyl-[acyl-carrier protein] (R01626, EC 2.3.1.39). Catalysed by [acyl-carrier-protein] S-malonyltransferase: U128_00405.
(3) From the substrate of step 1: Acetyl-CoA <=> Acetyl-[acyl-carrier protein]. Reaction R01624. No gene is listed for this step.
(4) Acetyl-[acyl-carrier protein] + Malonyl-[acyl-carrier protein] <=> Acetoacetyl-[acp]. Reaction R04355 (U128_01290), as in step 1 of module M00083.
  Alternative to steps 3-4: Acetyl-CoA + Malonyl-[acyl-carrier protein] <=> Acetoacetyl-[acp]. Acetyl-CoA + Malonyl-[acyl-carrier protein] <=> Acetoacetyl-[acp] + CoA + CO2 (R10707, EC 2.3.1.180). Catalysed by 3-oxoacyl-[acyl-carrier-protein] synthase III: U128_03375.

Thiamine salvage pathway, HMP/HET => TMP (module M00899, partly present)
(1) 5-(2-Hydroxyethyl)-4-methylthiazole <=> 4-Methyl-5-(2-phosphooxyethyl)thiazole. Reaction R04448. No gene is listed for this step.
(2) New starting compound: 4-Amino-5-hydroxymethyl-2-methylpyrimidine <=> 4-Amino-2-methyl-5-(phosphooxymethyl)pyrimidine. ATP + 4-Amino-5-hydroxymethyl-2-methylpyrimidine <=> ADP + 4-Amino-2-methyl-5-(phosphooxymethyl)pyrimidine (R03471, EC 2.7.1.49). Catalysed by hydroxymethylpyrimidine/phosphomethylpyrimidine kinase: U128_01110.
(3) 4-Amino-2-methyl-5-(phosphooxymethyl)pyrimidine <=> 4-Amino-5-hydroxymethyl-2-methylpyrimidine diphosphate. Reaction R04509 (U128_01110), as in step 7 of module M00895.
(4) 4-Amino-5-hydroxymethyl-2-methylpyrimidine diphosphate + 4-Methyl-5-(2-phosphooxyethyl)thiazole <=> Thiamin monophosphate. 4-Amino-5-hydroxymethyl-2-methylpyrimidine diphosphate + 4-Methyl-5-(2-phosphooxyethyl)thiazole <=> Diphosphate + Thiamin monophosphate (R03223, EC 2.5.1.3). Catalysed by thiamine-phosphate pyrophosphorylase: U128_01215.

Ornithine-ammonia cycle (module M00978, partly present)
(1) Ammonia <=> L-Glutamine. ATP + L-Glutamate + Ammonia <=> ADP + Orthophosphate + L-Glutamine (R00253, EC 6.3.1.2). Catalysed by glutamine synthetase: U128_00815, glnA (U128_04695).
(2) L-Glutamine <=> Carbamoyl phosphate. Reaction R00575 (U128_03695, U128_03105), as in step 1 of module M00051.
(3) Carbamoyl phosphate <=> L-Citrulline. Carbamoyl phosphate + L-Ornithine <=> Orthophosphate + L-Citrulline (R01398, EC 2.1.3.3). Catalysed by ornithine carbamoyltransferase: U128_04745.
(4) L-Citrulline <=> N-(L-Arginino)succinate. Reaction R01954. No gene is listed for this step.
(5) N-(L-Arginino)succinate <=> L-Arginine. Reaction R01086. No gene is listed for this step.
(6) L-Arginine <=> CO2 + Ammonia. Reaction R13308. No gene is listed for this step.

C10-C20 isoprenoid biosynthesis, bacteria (module M00364, partly present)
(1) Dimethylallyl diphosphate + Isopentenyl diphosphate <=> Geranyl diphosphate. Dimethylallyl diphosphate + Isopentenyl diphosphate <=> Diphosphate + Geranyl diphosphate (R01658, EC 2.5.1.1). Catalysed by farnesyl diphosphate synthase: U128_03350.
(2) Geranyl diphosphate + Isopentenyl diphosphate <=> trans,trans-Farnesyl diphosphate. Geranyl diphosphate + Isopentenyl diphosphate <=> Diphosphate + trans,trans-Farnesyl diphosphate (R02003, EC 2.5.1.10). Catalysed by farnesyl diphosphate synthase: U128_03350.
(3) trans,trans-Farnesyl diphosphate + Isopentenyl diphosphate <=> Geranylgeranyl diphosphate. Reaction R02061. No gene is listed for this step.

Further reactions
  Propanoyl-CoA <=> (S)-Methylmalonyl-CoA. ATP + Propanoyl-CoA + HCO3- <=> ADP + Orthophosphate + (S)-Methylmalonyl-CoA (R01859, EC 6.4.1.3). Catalysed by propionyl-CoA carboxylase alpha subunit: U128_03195; propionyl-CoA carboxylase beta subunit: U128_02960.
  GTP <=> Formamidopyrimidine nucleoside triphosphate. GTP + H2O <=> Formamidopyrimidine nucleoside triphosphate (R00428, EC 3.5.4.16). Catalysed by GTP cyclohydrolase IA: U128_02390.
  Formamidopyrimidine nucleoside triphosphate <=> 2,5-Diaminopyrimidine nucleoside triphosphate. Formamidopyrimidine nucleoside triphosphate + H2O <=> 2,5-Diaminopyrimidine nucleoside triphosphate + Formate (R05046, EC 3.5.4.16). Catalysed by GTP cyclohydrolase IA: U128_02390.
  2,5-Diaminopyrimidine nucleoside triphosphate <=> 2,5-Diamino-6-(5'-triphosphoryl-3',4'-trihydroxy-2'-oxopentyl)-amino-4-oxopyrimidine (R05048, EC 3.5.4.16). Catalysed by GTP cyclohydrolase IA: U128_02390.
  2,5-Diamino-6-(5'-triphosphoryl-3',4'-trihydroxy-2'-oxopentyl)-amino-4-oxopyrimidine <=> 7,8-Dihydroneopterin 3'-triphosphate. 7,8-Dihydroneopterin 3'-triphosphate + H2O <=> 2,5-Diamino-6-(5'-triphosphoryl-3',4'-trihydroxy-2'-oxopentyl)-amino-4-oxopyrimidine (R04639, EC 3.5.4.16). Catalysed by GTP cyclohydrolase IA: U128_02390.
  7,8-Dihydroneopterin <=> 6-(Hydroxymethyl)-7,8-dihydropterin. 7,8-Dihydroneopterin <=> Glycolaldehyde + 6-(Hydroxymethyl)-7,8-dihydropterin (R03504, EC 4.1.2.25). Catalysed by 7,8-dihydroneopterin aldolase/epimerase/oxygenase: U128_02180.
  6-(Hydroxymethyl)-7,8-dihydropterin <=> Dihydropteroate. 6-(Hydroxymethyl)-7,8-dihydropterin + 4-Aminobenzoate <=> Dihydropteroate + H2O (R03066, EC 2.5.1.15). Catalysed by dihydropteroate synthase: U128_03690.
  6-Hydroxymethyl-7,8-dihydropterin diphosphate <=> Dihydropteroate. 6-Hydroxymethyl-7,8-dihydropterin diphosphate + 4-Aminobenzoate <=> Diphosphate + Dihydropteroate (R03067, EC 2.5.1.15). Catalysed by dihydropteroate synthase: U128_03690.
  Dihydropteroate <=> Dihydrofolate. ATP + Dihydropteroate + L-Glutamate <=> ADP + Orthophosphate + Dihydrofolate (R02237, EC 6.3.2.12, 6.3.2.17). Catalysed by dihydrofolate synthase / folylpolyglutamate synthase: U128_02710.
  L-Methionine <=> S-Adenosyl-L-methionine. Orthophosphate + Diphosphate + S-Adenosyl-L-methionine <=> ATP + L-Methionine + H2O (R00177, EC 2.5.1.6). Catalysed by S-adenosylmethionine synthetase: U128_05030.
  trans-Anhydromevalonate 5-phosphate <=> Isopentenyl phosphate. trans-Anhydromevalonate 5-phosphate <=> Isopentenyl phosphate + CO2 (R12895, EC 4.1.1.126). Catalysed by flavin prenyltransferase: U128_02480.
  (S)-2-Acetolactate <=> 3-Hydroxy-3-methyl-2-oxobutanoic acid (R05071, EC 1.1.1.86). Catalysed by ketol-acid reductoisomerase: U128_05125.
  3-Hydroxy-3-methyl-2-oxobutanoic acid => (R)-2,3-Dihydroxy-3-methylbutanoate. (R)-2,3-Dihydroxy-3-methylbutanoate + NADP+ <=> 3-Hydroxy-3-methyl-2-oxobutanoic acid + NADPH + H+ (R04440, EC 1.1.1.86). Catalysed by ketol-acid reductoisomerase: U128_05125.
  (S)-2-Acetolactate => (R)-2,3-Dihydroxy-3-methylbutanoate. (R)-2,3-Dihydroxy-3-methylbutanoate + NADP+ <=> (S)-2-Acetolactate + NADPH + H+ (R04439, EC 1.1.1.86). Catalysed by ketol-acid reductoisomerase: U128_05125.
  (S)-2-Aceto-2-hydroxybutanoate <=> (R)-3-Hydroxy-3-methyl-2-oxopentanoate (R05069, EC 1.1.1.86). Catalysed by ketol-acid reductoisomerase: U128_05125.
  (R)-3-Hydroxy-3-methyl-2-oxopentanoate => (R)-2,3-Dihydroxy-3-methylpentanoate. (R)-2,3-Dihydroxy-3-methylpentanoate + NADP+ <=> (R)-3-Hydroxy-3-methyl-2-oxopentanoate + NADPH + H+ (R05068, EC 1.1.1.86). Catalysed by ketol-acid reductoisomerase: U128_05125.
  2-Phosphoglycolate <=> Glycolate. 2-Phosphoglycolate + H2O <=> Glycolate + Orthophosphate (R01334, EC 3.1.3.18). Catalysed by phosphoglycolate phosphatase: U128_00725.
  Glycine <=> Ammonia. Glycine + Tetrahydrofolate + NAD+ <=> 5,10-Methylenetetrahydrofolate + Ammonia + CO2 + NADH + H+ (R01221, EC 1.4.1.27). Catalysed by dihydrolipoyl dehydrogenase: U128_00785, U128_03080.
  D-Ribulose 5-phosphate <=> L-3,4-Dihydroxybutan-2-one 4-phosphate. D-Ribulose 5-phosphate <=> L-3,4-Dihydroxybutan-2-one 4-phosphate + Formate (R07281, EC 4.1.99.12). Catalysed by 3,4-dihydroxy 2-butanone 4-phosphate synthase: U128_04570.
  5-Amino-6-(1-D-ribitylamino)uracil + L-3,4-Dihydroxybutan-2-one 4-phosphate <=> 6,7-Dimethyl-8-(D-ribityl)lumazine. 5-Amino-6-(1-D-ribitylamino)uracil + L-3,4-Dihydroxybutan-2-one 4-phosphate <=> 6,7-Dimethyl-8-(D-ribityl)lumazine + 2 H2O + Orthophosphate (R04457, EC 2.5.1.78). Catalysed by 6,7-dimethyl-8-ribityllumazine synthase: U128_01760.
  6,7-Dimethyl-8-(D-ribityl)lumazine <=> Riboflavin. 2 6,7-Dimethyl-8-(D-ribityl)lumazine <=> Riboflavin + 5-Amino-6-(1-D-ribitylamino)uracil (R00066, EC 2.5.1.9). Catalysed by riboflavin synthase: U128_00435.
  Riboflavin <=> FMN. ATP + Riboflavin <=> ADP + FMN (R00549, EC 2.7.1.26). Catalysed by riboflavin kinase / FMN adenylyltransferase: U128_04210.
  FMN <=> FAD. ATP + FMN <=> Diphosphate + FAD (R00161, EC 2.7.7.2). Catalysed by riboflavin kinase / FMN adenylyltransferase: U128_04210.
  Demethylmenaquinol <=> Menaquinol. Demethylmenaquinol + S-Adenosyl-L-methionine <=> Menaquinol + S-Adenosyl-L-homocysteine (R09736, EC 2.1.1.163). Catalysed by demethylmenaquinone methyltransferase / 2-methoxy-6-polyprenyl-1,4-benzoquinol methylase: U128_03925.
  L-Cystathionine <=> L-Homocysteine. L-Cystathionine + H2O <=> L-Homocysteine + Ammonia + Pyruvate (R01286, EC 4.4.1.13). Catalysed by cysteine-S-conjugate beta-lyase: U128_01055.
  Coproporphyrin III <=> Fe-coproporphyrin III. Fe-coproporphyrin III + 2 H+ <=> Coproporphyrin III + Fe2+ (R11329, EC 4.99.1.9). Catalysed by protoporphyrin/coproporphyrin ferrochelatase: U128_03650.
  (Z)-But-2-ene-1,2,3-tricarboxylate <=> (2S,3R)-3-Hydroxybutane-1,2,3-tricarboxylate. (2S,3R)-3-Hydroxybutane-1,2,3-tricarboxylate <=> (Z)-But-2-ene-1,2,3-tricarboxylate + H2O (R04425, EC 4.2.1.99). Catalysed by aconitate hydratase A / 2-methylisocitrate dehydratase: acnA.
  Glycine <=> 5-Aminolevulinate. Succinyl-CoA + Glycine <=> 5-Aminolevulinate + CoA + CO2 (R00830, EC 2.3.1.37). Catalysed by 5-aminolevulinate synthase: U128_04670.
  N-Acetyl-L-glutamate <=> N-Acetyl-L-glutamate 5-phosphate. ATP + N-Acetyl-L-glutamate <=> ADP + N-Acetyl-L-glutamate 5-phosphate (R02649, EC 2.7.2.8). Catalysed by acetylglutamate kinase: U128_02945.
  N-Acetyl-L-glutamate 5-semialdehyde <=> N-Acetylornithine. N-Acetylornithine + 2-Oxoglutarate <=> N-Acetyl-L-glutamate 5-semialdehyde + L-Glutamate (R02283, EC 2.6.1.11). Catalysed by acetylornithine/N-succinyldiaminopimelate aminotransferase: argD.
  Anthraniloyl-CoA <=> 2-Methylquinolin-4-ol. Anthraniloyl-CoA + 2 Malonyl-CoA <=> 2-Methylquinolin-4-ol + 3 CO2 + 3 CoA (R12049, EC 2.3.1.-). Catalysed by acyl carrier protein: U128_01295.
  3-Methyl-2-oxobutanoic acid <=> 2-Dehydropantoate. 5,10-Methylenetetrahydrofolate + 3-Methyl-2-oxobutanoic acid + H2O <=> Tetrahydrofolate + 2-Dehydropantoate (R01226, EC 2.1.2.11). Catalysed by 3-methyl-2-oxobutanoate hydroxymethyltransferase: U128_00510.
  Shikimate 3-phosphate <=> 5-O-(1-Carboxyvinyl)-3-phosphoshikimate. Phosphoenolpyruvate + Shikimate 3-phosphate <=> Orthophosphate + 5-O-(1-Carboxyvinyl)-3-phosphoshikimate (R03460, EC 2.5.1.19). Catalysed by 3-phosphoshikimate 1-carboxyvinyltransferase: U128_01080.
